blankName (saracardoso/Metabolic_Models): Miscellaneous
Organism: Homo sapiens
53 reactions and 68 genes.

1. MAR05407, EC 4.2.1.1
   CO2 + H2O -> carbonate  (extracellular)
   Genes: CA12 or CA2 or CA9 or CA14 or CA6 or CA1 or NAE1 or CA3 or CA4 or CA7 or CA5B or CA5A or CA8 or CA13
   Evidence: PMID 10938543, 11493685, 12713833, 12747791, 14640555, 17259996, 17504134, 17826101, 7011879, 7672338
   KEGG R00132; MetaNetX MNXR100482 Closed in the default model.

2. MAR05409
   carbonate -> H+ + HCO3-  (extracellular) Closed in the default model.

3. MAR03955, EC 4.2.1.1
   CO2 + H2O -> H+ + HCO3-  (cytosol)
   Genes: CA12 or CA2 or CA9 or CA14 or CA6 or CA1 or NAE1 or CA3 or CA4 or CA7 or CA5B or CA5A or CA8 or CA13
   Rhea 10750, 10748; KEGG R10092; MetaNetX MNXR100482 Closed in the default model.

4. MAR08749
   H+ + HCO3- -> carbonate  (cytosol)
   MetaNetX MNXR100483 Closed in the default model.

5. MAR03984, EC 1.11.1.6
   2 H2O2 -> 2 H2O + O2  (peroxisome)
   Genes: CAT or ABTB2
   Evidence: PMID 12054464, 1657986
   Rhea 20310, 20309; KEGG R00009; MetaNetX MNXR96455

6. MAR04201, EC 1.11.1.6, 1.11.1.7
   H2O2 + methanol -> formaldehyde + 2 H2O  (cytosol)
   Genes: PRDX6 or EPX or CAT or PXDN or PXDNL or LPO
   Evidence: PMID 12054464
   Rhea 30692, 30691; KEGG R00602; MetaNetX MNXR103159 Closed in the default model.

7. MAR04202, EC 1.1.1.244
   methanol + NAD+ -> formaldehyde + H+ + NADH  (cytosol)
   Genes: ADHFE1 or ADH6 or PTGR3 or ADH1A or ADH7 or ADH1B or ADH5 or ADH4 or ADH1C
   Rhea 19402, 19401; KEGG R00605; MetaNetX MNXR95708 Closed in the default model.

8. MAR05127
   NH4+ -> H+ + NH3  (cytosol) Closed in the default model.

9. MAR05128
   NH4+ -> H+ + NH3  (extracellular)
   MetaNetX MNXR98786 Closed in the default model.

10. MAR05363, EC 3.6.1.25
   H2O + triphosphate -> H+ + Pi + PPi  (cytosol)
   Evidence: PMID 11278456
   KEGG R00138; MetaNetX MNXR103069

11. MAR05406, EC 4.2.1.1
   CO2 + H2O -> carbonate  (cytosol)
   Genes: CA12 or CA2 or CA9 or CA14 or CA6 or CA1 or NAE1 or CA3 or CA4 or CA7 or CA5B or CA5A or CA8 or CA13
   Evidence: PMID 10938543, 11493685, 12713833, 12747791, 14640555, 17259996, 17504134, 17826101, 7011879, 7672338
   KEGG R00132; MetaNetX MNXR100482 Closed in the default model.

12. MAR07794
   H2O + PPi -> H+ + 2 Pi  (nucleus)
   Genes: LHPP or PPA2 or PRUNE1 or PPA1
   Rhea 24577, 24576; KEGG R00004; MetaNetX MNXR100808

13. MAR08617
   H2O + triphosphate -> H+ + Pi + PPi  (mitochondria)
   KEGG R00138; MetaNetX MNXR103069

14. MAR08750
   H+ + HCO3- -> carbonate  (mitochondria)
   MetaNetX MNXR100483 Closed in the default model.

15. MAR08751, EC 4.2.1.1
   CO2 + H2O -> carbonate  (mitochondria)
   Genes: CA5B or CA5A
   KEGG R00132; MetaNetX MNXR100482 Closed in the default model.

16. MAR08752, EC 1.11.1.7, 1.11.1.8, 1.11.2.2
   H2O2 + methanol -> formaldehyde + 2 H2O  (lysosome)
   Genes: MPO or TPO or PRDX6 or EPX or LPO
   Rhea 30692, 30691; MetaNetX MNXR103159 Closed in the default model.

17. Thioredoxin (Ubiquinone 10) Reductase (NADPH), EC 1.8.1.9
   H+ + NADPH + ubiquinone -> NADP+ + ubiquinol  (cytosol)
   Genes: TXNRD1
   Evidence: PMID 12435734, 8577704, 8999974
   MetaNetX MNXR104922 Closed in the default model.

18. Thioredoxin (Ubiquinone 10) Reductase (NADH), EC 1.8.1.9
   H+ + NADH + ubiquinone -> NAD+ + ubiquinol  (cytosol)
   Genes: TXNRD1
   Evidence: PMID 12435734, 8577704, 8999974
   MetaNetX MNXR104923 Closed in the default model.

19. Steroyl Coenzyme A, Hydrogen-Donor:Oxygen Oxidoreductase Polyunsaturated Fatty Acid Biosynthesis, EC 1.14.19.1
   2 ferrocytochrome B5 + 2 H+ + O2 + palmitoyl-CoA -> 2 ferricytochrome B5 + 2 H2O + palmitoleoyl-CoA  (cytosol)
   Genes: SCD or SCD5
   Evidence: PMID 15907797, 17530838, 18286258

20. Steroyl Coenzyme A, Hydrogen-Donor:Oxygen Oxidoreductase Polyunsaturated Fatty Acid Biosynthesis, EC 1.14.19.1
   2 ferrocytochrome B5 + 2 H+ + O2 + stearoyl-CoA -> 2 ferricytochrome B5 + 2 H2O + oleoyl-CoA  (cytosol)
   Genes: SCD or SCD5
   Evidence: PMID 15907797, 17530838, 18286258

21. 2-Amino-4-Hydroxy-6- (Erythro-1, 2, 3-Trihydroxypropyl) Dihydropteridine Triphosphate Phosphohydrolase (Alkaline Optimum), EC 3.1.3.1
   3 H2O + 6-[(1S,2R)-1,2-dihydroxy-3-triphosphooxypropyl]-7,8-dihydropterin -> dihydroneopterin + 2 H+ + 3 Pi  (extracellular)
   Genes: ALPL
   Evidence: PMID 1730777
   MetaNetX MNXR95665 Closed in the default model.

22. 3, 4-Dihydroxymandelaldehyde:NAD+ Oxidoreductase Tyrosine Metabolism, EC 1.2.1.5
   H2O + NAD+ + 3,4-dihydroxymandelaldehyde -> 2 H+ + NADH + 3,4-dihydroxymandelate  (mitochondria)
   Genes: ALDH3B1 or ALDH3A1 or ALDH3B2 or ALDH1A3
   Evidence: PMID 10424772, 11958479, 3466164
   MetaNetX MNXR94840 Closed in the default model.

23. 3, 4-Dihydroxymandelaldehyde:NADP+ Oxidoreductase Tyrosine Metabolism, EC 1.2.1.5
   H2O + NADP+ + 3,4-dihydroxymandelaldehyde -> 2 H+ + NADPH + 3,4-dihydroxymandelate  (mitochondria)
   Genes: ALDH3B1 or ALDH3A1 or ALDH3B2 or ALDH1A3
   Evidence: PMID 11790142, 12604221
   MetaNetX MNXR94841 Closed in the default model.

24. 3-Methoxy-4-Hydroxyphenylacetaldehyde:NAD+ Oxidoreductase Tyrosine Metabolism, EC 1.2.1.5
   H2O + NAD+ + 3-methoxy-4-hydroxyphenylacetaldehyde -> 2 H+ + NADH + homovanillate  (mitochondria)
   Genes: ALDH3B1 or ALDH3A1 or ALDH3B2 or ALDH1A3
   Evidence: PMID 17379813, 18621017
   MetaNetX MNXR94912 Closed in the default model.

25. 3-Methoxy-4-Hydroxyphenylacetaldehyde:NADP+ Oxidoreductase Tyrosine Metabolism, EC 1.2.1.5
   H2O + NADP+ + 3-methoxy-4-hydroxyphenylacetaldehyde -> 2 H+ + NADPH + homovanillate  (mitochondria)
   Genes: ALDH3B1 or ALDH3A1 or ALDH3B2 or ALDH1A3
   Evidence: PMID 1898068
   MetaNetX MNXR105380 Closed in the default model.

26. 3-Methoxy-4-Hydroxyphenylglycolaldehyde:NAD+ Oxidoreductase Tyrosine Metabolism, EC 1.2.1.5
   H2O + NAD+ + 3-methoxy-4-hydroxyphenylglycolaldehyde -> 2 H+ + NADH + vanillylmandelate  (mitochondria)
   Genes: ALDH3B1 or ALDH3A1 or ALDH3B2 or ALDH1A3
   Evidence: PMID 17379813, 18621017
   MetaNetX MNXR94928 Closed in the default model.

27. 3-Methoxy-4-Hydroxyphenylglycolaldehyde:NADP+ Oxidoreductase Tyrosine Metabolism, EC 1.2.1.5
   H2O + NADP+ + 3-methoxy-4-hydroxyphenylglycolaldehyde -> 2 H+ + NADPH + vanillylmandelate  (mitochondria)
   Genes: ALDH3B1 or ALDH3A1 or ALDH3B2 or ALDH1A3
   Evidence: PMID 17379813, 18621017
   MetaNetX MNXR94929 Closed in the default model.

28. Uroporphyrinogen I Carboxy-Lyase, EC 4.1.1.37
   4 H+ + uroporphyrinogen I <-> 4 CO2 + coproporphyrinogen I  (extracellular)
   Genes: UROD
   Evidence: PMID 17360334
   Rhea 31242, 31239; MetaNetX MNXR105381

29. Sterol O-Acyltransferase, EC 2.3.1.26
   cholesterol + (2E)-hexadecenoyl-CoA -> cholesterol-ester-palmn + CoA  (endoplasmic reticulum)
   Genes: SOAT1 or SOAT2
   Evidence: PMID 2760547, 7822296, 9242919
   MetaNetX MNXR105439 Closed in the default model.

30. Glycerol-3-Phosphate 1-O-Acyltransferase, EC 2.3.1.15
   sn-glycerol-3-phosphate + (2E)-hexadecenoyl-CoA -> 1-acylglycerol-3P-palmn + CoA  (cytosol)
   Genes: GPAT3 or GPAT4
   Evidence: PMID 12573444, 17170135, 17389595

31. D-Galactosyl-N-Acetyl-D-Galactosaminyl- (N-Acetylneuraminyl)-D- Galactosyl-D-Glucosylceramide Galactohydrolase, EC 3.2.1.23
   H2O + GM1 -> galactose + GM2  (extracellular)
   Genes: GLB1
   Evidence: PMID 12133002, 4475632, 5810070
   MetaNetX MNXR105471

32. Acyl-CoA Oxidase, EC 1.3.3.6
   butyryl-CoA + ubiquinone -> crotonyl-CoA + ubiquinol  (mitochondria)
   Genes: ACOX3 or ACOX1
   Evidence: PMID 17603022, 1774065, 3597357, 6240978, 7876265

33. Long-Chain-Acyl Coenzyme A Dehydrogenase, EC 2.3.1.86
   gamma-linolenoyl-CoA + 4 H+ + 2 malonyl-CoA + 2 NADPH + 2 O2 -> 4 CO2 + 2 CoA + dihomo-gamma-linolenoyl-CoA + 2 H2O + 2 NADP+  (endoplasmic reticulum)
   MetaNetX MNXR105476 Closed in the default model.

34. Dihydrolipoyl Dehydrogenase, EC 1.8.1.4
   H+ + H2O2 + thiocyanate -> H2O + hypothiocyanite  (extracellular)
   Genes: LPO
   Evidence: PMID 11013238, 9665099
   MetaNetX MNXR103471 Closed in the default model.

35. RE0936E
   H2O + beta-casomorphin -> isoleucine + beta-casomorphin (1-6)  (extracellular)
   Genes: ACE2
   Evidence: PMID 10969042, 11815627
   MetaNetX MNXR103492 Closed in the default model.

36. RE0937E, EC 3.1.6.2
   H2O + neocasomorphin -> isoleucine + neocasomorphin (1-5)  (extracellular)
   Genes: ACE2
   Evidence: PMID 10969042, 11815627
   MetaNetX MNXR103493 Closed in the default model.

37. RE0938E
   H2O + apelin-13 -> phenylalanine + apelin-(1-12)  (extracellular)
   Genes: ACE2
   Evidence: PMID 10969042, 11384769, 11815627
   MetaNetX MNXR103494 Closed in the default model.

38. Peroxidase, EC 1.11.1.7
   3 H2O2 + 2 Cyanosulfurous Acid Anion -> 6 H+ + 2 H2O + 2 sulfite + 2 Cyanate  (extracellular)
   Genes: LPO
   Evidence: PMID 11013238

39. 2',3'-Cyclic-Nucleotide 3'-Phosphodiesterase, EC 3.1.4.37
   H2O + 2,3-cyclic-UMP <-> H+ + 3-UMP  (extracellular)
   Genes: CNP
   Evidence: PMID 12225906
   MetaNetX MNXR94723

40. Chymase, EC 3.4.21.39
   2 H2O + kinetensin -> leucine + phenylalanine + kinetensin 1-7  (extracellular)
   Genes: CMA1
   Evidence: PMID 1800960
   MetaNetX MNXR103643 Closed in the default model.

41. Carboxypeptidase A, EC 3.4.17.1
   H2O + kinetensin -> leucine + kinetensin 1-8  (extracellular)
   Genes: CPA1 or CPA2 or CPA5 or CPA6
   Evidence: PMID 1800960
   MetaNetX MNXR103644 Closed in the default model.

42. Carboxypeptidase A, EC 3.4.17.1
   H2O + neuromedin N -> leucine + neuromedin N(1-4)  (extracellular)
   Genes: CPA1 or CPA2 or CPA5 or CPA6
   Evidence: PMID 1309362
   MetaNetX MNXR103646 Closed in the default model.

43. Peptidyl-Dipeptidase A, EC 3.4.15.1
   H2O + N-acetyl-seryl-aspartyl-lysyl-proline -> N-acetyl-seryl-aspartate + lysyl-proline  (extracellular)
   Genes: ACE2 or ACE
   Evidence: PMID 11244003
   MetaNetX MNXR103678 Closed in the default model.

44. Peroxidase, EC 1.11.1.7
   chloride + H+ + H2O2 -> H2O + hypochlorite  (extracellular)
   Genes: LPO
   Evidence: PMID 10753880
   MetaNetX MNXR103687 Closed in the default model.

45. Peroxidase, EC 1.11.1.7
   H+ + nitrite + hypochlorite <-> H2O + nitryl-chloride  (extracellular)
   Genes: LPO
   Evidence: PMID 9450756
   MetaNetX MNXR103688

46. Beta-Glucuronidase, EC 3.2.1.31
   H2O + gamma-CEHC-glucuronide <-> H+ + glucuronate + gamma-carboxyethyl-hydroxychroman  (extracellular)
   Genes: KL
   Evidence: PMID 10191290
   MetaNetX MNXR103697

47. Beta-Glucuronidase, EC 3.2.1.31
   H2O + alpha-CEHC-glucuronide -> H+ + glucuronate + 3-carboxy-alpha-chromanol  (extracellular)
   Genes: KL
   Evidence: PMID 10191290, 10690708, 11087858, 11818531
   MetaNetX MNXR103888 Closed in the default model.

48. P-Cresol Sulfate Formation from P-Cresol
   PAPS + P-Cresol -> PAP + P-Cresol Sulfate  (cytosol)
   Genes: SULT1A1
   Evidence: PMID 19667173, 22306194

49. Oxaloacetate Decarboxylase
   H+ + OAA -> CO2 + pyruvate  (cytosol)
   Rhea 15642, 15641; MetaNetX MNXR102097 Closed in the default model.

50. Transport of De-Fuc Form of Pa6, Lysosomal
   de-Fuc form of PA6 (wo peptide linkage) [cytosol] -> de-Fuc form of PA6 (wo peptide linkage) [lysosome] Closed in the default model.

51. 2-Deoxyuridine 5-Diphosphate:Oxidized-Thioredoxin 2-Oxidoreductase, EC 1.17.4.1
   dADP + H2O + oxidized thioredoxin -> ADP + thioredoxin  (mitochondria)
   Genes: (RRM2B and TXN2 and RRM1 and RRM2) or (RRM2B and TXN and RRM1 and RRM2)
   Evidence: PMID 5553404, 5671058

52. NADPH:Oxidized-Thioredoxin Oxidoreductase, EC 1.8.1.9
   NADP+ + thioredoxin -> H+ + NADPH + oxidized thioredoxin  (mitochondria)
   Genes: TXNRD2 or TXNRD1
   Evidence: PMID 5553404, 5671058

53. 2-Deoxyuridine 5-Diphosphate:Oxidized-Thioredoxin 2-Oxidoreductase, EC 1.17.4.1
   dGDP + H2O + oxidized thioredoxin -> GDP + thioredoxin  (mitochondria)
   Genes: (RRM2B and TXN2 and RRM1 and RRM2) or (RRM2B and TXN and RRM1 and RRM2)
   Evidence: PMID 5553404, 5671058